One subsystem of MALME_3M (SysBioChalmers/EnzymeConstrained_humanModels), a genome-scale metabolic model of Homo sapiens: 17 reactions and 22 genes.

reaction | equation | compartment | EC | gene rule | PMID
HMR_3933 | formylglutathione + H+ + NADH <=> hydroxymethylglutathione + NAD+ | cytosol | 1.1.1.284 | ADH5 | 18288723
HMR_3937 | formylglutathione + H2O => formate + GSH + H+ | cytosol | 3.1.2.12 | ESD | 18288723
HMR_4116 | 2 GSH + H2O2 => GSSG + 2 H2O | cytosol | 1.11.1.9, 1.11.1.15 | GPX7 or PRDX1 or PRDX6 or PRDX5 or GPX8 or PRDX3 or GPX4 or PRDX2 or GPX1 | 12427732, 2229017, 25178, 28781, 4209402, 6882790, 7437054
HMR_3868 | GSSG + H+ + NADH => 2 GSH + NAD+ | cytosol | 1.8.1.7 | GSR | 10781871, 12821209, 237878, 31912, 4380255, 8981046, 9621574
HMR_4175 | GSH + H2O => cys-gly + glutamate | cytosol | 2.3.2.2, 3.4.11.4 | GGT1 or GGT7 | 1968061, 3511062
HMR_4328 | cys-gly + H2O => cysteine + glycine | cytosol | 3.4.11.1, 3.4.11.2 | LAP3 or NPEPPS | 16189153, 9751082
HMR_4324 | ATP + cysteine + glutamate => ADP + gamma-glutamyl-cysteine + H+ + Pi | cytosol | 6.3.2.2 | GCLC and GCLM | 10218110, 10978506
HMR_4326 | ATP + gamma-glutamyl-cysteine + glycine => ADP + GSH + H+ + Pi | cytosol | 6.3.2.3 | GSS | 10978506, 11080313, 2888673
HMR_8769 | alanine [cytosol] + GSH [cytosol] => (5-L-glutamyl)-L-amino acid [extracellular] + cys-gly [extracellular] | several | 2.3.2.2 | GGT1 or GGT7 | -
HMR_8770 | (5-L-glutamyl)-L-amino acid [extracellular] => 5-oxoproline [cytosol] + alanine [cytosol] | several | 2.3.2.4 | GGCT or GGACT | -
HMR_3889 | 5-oxoproline + ATP + 2 H2O => ADP + glutamate + H+ + Pi | cytosol | 3.5.2.9 | OPLAH | 10078874, 9516961
HMR_4329 | cys-gly + H2O => cysteine + glycine | extracellular | 3.4.11.1, 3.4.11.2 | LAP3 or NPEPPS | 16189153, 9751082
HMR_4708 | gamma-glutamyl-cysteine => 5-oxoproline + cysteine | cytosol | 2.3.2.4 | GGCT or GGACT | 6137189
HMR_4120 | 2 GSH + H2O2 => GSSG + 2 H2O | extracellular | 1.11.1.9, 1.11.1.15 | GPX7 or PRDX1 or PRDX6 or PRDX5 or GPX8 or PRDX3 or GPX4 or PRDX2 or GPX1 | 12427732, 2229017, 25178, 28781, 4209402, 6882790, 7437054
HMR_4176 | GSH + H2O => cys-gly + glutamate | extracellular | 2.3.2.2, 3.4.11.4 | GGT1 or GGT7 | 1968061, 3511062
HMR_3869 | GSSG + H+ + NADH => 2 GSH + NAD+ | mitochondria | 1.8.1.7 | GSR | 10781871, 12821209, 237878, 31912, 4380255, 8981046, 9621574
HMR_4121 | 2 GSH + H2O2 => GSSG + 2 H2O | mitochondria | 1.11.1.9, 1.11.1.15 | GPX7 or PRDX1 or PRDX6 or PRDX5 or GPX8 or PRDX3 or GPX4 or PRDX2 or GPX1 | 12427732, 2229017, 25178, 28781, 4209402, 6882790, 7437054

Subsystem: Glutathione metabolism